One subsystem of AGORA2 Blautia nov ERR2230110, a genome-scale metabolic model of Blautia nov ERR2230110, version 2.01: 10 reactions and 15 genes.

reaction | equation | compartment | EC | gene rule | PMID
5aizc decarboxylase | 5-amino-1-(5-phospho-D-ribosyl)imidazole-4-carboxylate + proton → 5-amino-1-(5-phospho-D-ribosyl)imidazole + Carbon dioxide | cytosol | 4.1.1.21 | (unknown gene and ERR2230110.contigs.RAST.CDS.1511) or ERR2230110.contigs.RAST.CDS.1511 | -
5-Nucleotidase (IMP) | Water + IMP → Inosine + hydrogenphosphate | cytosol | 3.1.3.5, 3.1.3.99 | ERR2230110.contigs.RAST.CDS.1798 or ERR2230110.contigs.RAST.CDS.2819 or ERR2230110.contigs.RAST.CDS.2818 | -
Purine-Nucleoside Phosphorylase (Inosine) | Inosine + hydrogenphosphate ⇌ Hypoxanthine + alpha-D-Ribose 1-phosphate | cytosol | 2.4.2.1, 2.4.2.15 | ERR2230110.contigs.RAST.CDS.2713 | -
Purine-Nucleoside Phosphorylase (Deoxyinosine) | Deoxyinosine + hydrogenphosphate ⇌ 2-Deoxy-D-ribose 1-phosphate + Hypoxanthine | cytosol | 2.4.2.1, 2.4.2.4 | ERR2230110.contigs.RAST.CDS.2713 | -
Purine-Nucleoside Phosphorylase (Deoxyadenosine) | 2-deoxyadenosine + hydrogenphosphate ⇌ 2-Deoxy-D-ribose 1-phosphate + Adenine | cytosol | 2.4.2.1 | ERR2230110.contigs.RAST.CDS.2713 | -
Purine-Nucleoside Phosphorylase (Deoxyguanosine) | Deoxyguanosine + hydrogenphosphate ⇌ 2-Deoxy-D-ribose 1-phosphate + Guanine | cytosol | 2.4.2.1, 2.4.2.4 | ERR2230110.contigs.RAST.CDS.2713 | -
Guanine Deaminase | Guanine + Water + proton → Ammonium + Xanthine | cytosol | 3.5.4.3 | ERR2230110.contigs.RAST.CDS.772 or ERR2230110.contigs.RAST.CDS.3293 | -
xanthine phosphoribosyltransferase | 5-Phospho-alpha-D-ribose 1-diphosphate + Xanthine → Diphosphate + Xanthosine 5-phosphate | cytosol | 2.4.2.22, 2.4.2.8 | ERR2230110.contigs.RAST.CDS.1709 or ERR2230110.contigs.RAST.CDS.1661 | -
Xanthine:NAD+ Oxidoreductase | Water + Nicotinamide adenine dinucleotide + Xanthine → proton + Nicotinamide adenine dinucleotide - reduced + Urate | cytosol | 1.17.1.4 | (ERR2230110.contigs.RAST.CDS.2806 or ERR2230110.contigs.RAST.CDS.2124 or ERR2230110.contigs.RAST.CDS.2126) and (ERR2230110.contigs.RAST.CDS.2123 or ERR2230110.contigs.RAST.CDS.2157) and ERR2230110.contigs.RAST.CDS.2122 | -
Purine-Nucleoside Phosphorylase (Guanosine) | Guanosine + hydrogenphosphate ⇌ Guanine + alpha-D-Ribose 1-phosphate | cytosol | 2.4.2.1, 2.4.2.15 | ERR2230110.contigs.RAST.CDS.2713 | -

Genes: ERR2230110.contigs.RAST.CDS.1511, ERR2230110.contigs.RAST.CDS.772, ERR2230110.contigs.RAST.CDS.3293, ERR2230110.contigs.RAST.CDS.1798, ERR2230110.contigs.RAST.CDS.2819, ERR2230110.contigs.RAST.CDS.2818, ERR2230110.contigs.RAST.CDS.2713, ERR2230110.contigs.RAST.CDS.1709, ERR2230110.contigs.RAST.CDS.1661, ERR2230110.contigs.RAST.CDS.2806, ERR2230110.contigs.RAST.CDS.2124, ERR2230110.contigs.RAST.CDS.2126, ERR2230110.contigs.RAST.CDS.2123, ERR2230110.contigs.RAST.CDS.2157, ERR2230110.contigs.RAST.CDS.2122

Subsystem: Purine catabolism